tarmodelcandida (hongzhonglu/AlphaGEM): Transport [erm, n]
Organism: an organism or community that the file does not name
8 reactions.

1. 1-phosphatidyl-1D-myo-inositol (1-16:0, 2-16:1) transport, ER membrane-nucleus
   1-phosphatidyl-1D-myo-inositol (1-16:0, 2-16:1) [erm] ⇌ 1-phosphatidyl-1D-myo-inositol (1-16:0, 2-16:1) [nucleus]

2. 1-phosphatidyl-1D-myo-inositol (1-16:1, 2-16:1) transport, ER membrane-nucleus
   1-phosphatidyl-1D-myo-inositol (1-16:1, 2-16:1) [erm] ⇌ 1-phosphatidyl-1D-myo-inositol (1-16:1, 2-16:1) [nucleus]

3. 1-phosphatidyl-1D-myo-inositol (1-18:0, 2-16:1) transport, ER membrane-nucleus
   1-phosphatidyl-1D-myo-inositol (1-18:0, 2-16:1) [erm] ⇌ 1-phosphatidyl-1D-myo-inositol (1-18:0, 2-16:1) [nucleus]

4. 1-phosphatidyl-1D-myo-inositol (1-18:1, 2-16:1) transport, ER membrane-nucleus
   1-phosphatidyl-1D-myo-inositol (1-18:1, 2-16:1) [erm] ⇌ 1-phosphatidyl-1D-myo-inositol (1-18:1, 2-16:1) [nucleus]

5. 1-phosphatidyl-1D-myo-inositol (1-16:0, 2-18:1) transport, ER membrane-nucleus
   1-phosphatidyl-1D-myo-inositol (1-16:0, 2-18:1) [erm] ⇌ 1-phosphatidyl-1D-myo-inositol (1-16:0, 2-18:1) [nucleus]

6. 1-phosphatidyl-1D-myo-inositol (1-16:1, 2-18:1) transport, ER membrane-nucleus
   1-phosphatidyl-1D-myo-inositol (1-16:1, 2-18:1) [erm] ⇌ 1-phosphatidyl-1D-myo-inositol (1-16:1, 2-18:1) [nucleus]

7. 1-phosphatidyl-1D-myo-inositol (1-18:0, 2-18:1) transport, ER membrane-nucleus
   1-phosphatidyl-1D-myo-inositol (1-18:0, 2-18:1) [erm] ⇌ 1-phosphatidyl-1D-myo-inositol (1-18:0, 2-18:1) [nucleus]

8. 1-phosphatidyl-1D-myo-inositol (1-18:1, 2-18:1) transport, ER membrane-nucleus
   1-phosphatidyl-1D-myo-inositol (1-18:1, 2-18:1) [erm] ⇌ 1-phosphatidyl-1D-myo-inositol (1-18:1, 2-18:1) [nucleus]